Cardiolipin Biosynthesis CL(14:0/18:2(9Z,12Z)/14:0/18:1(9Z)) (SMP0221026)

Organism: Homo sapiens
Category: Metabolite Pathway / Metabolic

Summary:
Cardiolipin (CL) is an important component of the inner mitochondrial membrane where it constitutes about 20% of the total lipid composition. It is essential for the optimal function of numerous enzymes that are involved in mitochondrial energy metabolism (Wikipedia). Cardiolipin biosynthesis occurs mainly in the mitochondria, but there also exists an alternative synthesis route for CDP-diacylglycerol that takes place in the endoplasmic reticulum. This second route may supplement this pathway. All membrane-localized enzymes are coloured dark green in the image. First, dihydroxyacetone phosphate (or glycerone phosphate) from glycolysis is used by the cytosolic enzyme glycerol-3-phosphate dehydrogenase [NAD(+)] to synthesize sn-glycerol 3-phosphate. Second, the mitochondrial outer membrane enzyme glycerol-3-phosphate acyltransferase esterifies an acyl-group to the sn-1 position of sn-glycerol 3-phosphate to form 1-acyl-sn-glycerol 3-phosphate (lysophosphatidic acid or LPA). Third, the enzyme 1-acyl-sn-glycerol-3-phosphate acyltransferase converts LPA into phosphatidic acid (PA or 1,2-diacyl-sn-glycerol 3-phosphate) by esterifying an acyl-group to the sn-2 position of the glycerol backbone. PA is then transferred to the inner mitochondrial membrane to continue cardiolipin synthesis. Fourth, magnesium-dependent phosphatidate cytidylyltransferase catalyzes the conversion of PA into CDP-diacylglycerol. Fifth, CDP-diacylglycerol--glycerol-3-phosphate 3-phosphatidyltransferase synthesizes phosphatidylglycerophosphate (PGP). Sixth, phosphatidylglycerophosphatase and protein-tyrosine phosphatase dephosphorylates PGP to form phosphatidylglycerol (PG). Last, cardiolipin synthase catalyzes the synthesis of cardiolipin by transferring a phosphatidyl group from a second CDP-diacylglycerol to PG. It requires a divalent metal cation cofactor.

Reactions among these elements:
1. Dihydroxyacetone phosphate + NADH => Glycerol 3-phosphate + NAD; catalysed by Glycerol-3-phosphate dehydrogenase [NAD(+)], cytoplasmic (GPD1)
2. CDP-DG(14:0/18:1(9Z)) + Glycerol 3-phosphate => PGP(14:0/18:1(9Z)) + Cytidine monophosphate; catalysed by CDP-diacylglycerol--glycerol-3-phosphate 3-phosphatidyltransferase, mitochondrial
3. Tetradecanoyl-CoA  + Glycerol 3-phosphate => Coenzyme A + LysoPA(14:0/0:0); catalysed by Glycerol-3-phosphate acyltransferase (GPAM), glycerol-3-phosphate acyltransferase
4. LysoPA(14:0/0:0) + Oleoyl-CoA => Coenzyme A + PA(14:0/18:1(9Z)); catalysed by 1-Acyl-sn-glycerol-3-phosphate acyltransferase epsilon

Proteins:
Glycerol-3-phosphate dehydrogenase [NAD(+)], cytoplasmic (GPD1, P21695); 1-Acyl-sn-glycerol-3-phosphate acyltransferase epsilon (AGPAT5, Q9NUQ2); Phosphatidate cytidylyltransferase 2 (CDS2, O95674); CDP-diacylglycerol--glycerol-3-phosphate 3-phosphatidyltransferase, mitochondrial (PGS1, Q32NB8); Phosphatidylglycerophosphatase and protein-tyrosine phosphatase 1 (PTPMT1, Q8WUK0); Cardiolipin synthase (CRLS1, Q9UJA2); Glycerol-3-phosphate acyltransferase

Genes in the diagram:
GPAM

Metabolites:
CDP-DG(14:0/18:1(9Z)); Coenzyme A; Cytidine monophosphate; Cytidine triphosphate; Dihydroxyacetone phosphate; Glycerol 3-phosphate; Hydrogen Ion; LysoPA(14:0/0:0); NAD; NADH; Oleoyl-CoA; PA(14:0/18:1(9Z)); PG(16:0/16:0); PGP(14:0/18:1(9Z)); Phosphate; Pyrophosphate; Tetradecanoyl-CoA ; Water

References:
PMID 16678169, PMID 21173190, PMID 22409430, PMID 16460752, PMID 24549054, PMID 7772607, PMID 14702039, PMID 17974005